GFM_MEintmetabat2729_SEED_model (celawson87/reverseEcology): Phenylalanine, tyrosine and tryptophan biosynthesis
Organism: an organism or community that the file does not name
14 reactions and 14 genes.
The model file names no subsystems; reactions are grouped by the subsystem or pathway that their identifiers have in BiGG, VMH, KEGG or MetaCyc, so a group may be only a fragment of its pathway.

- D-Erythrose4-phosphate + H2O + Phosphoenolpyruvate => DAHP + H+ + Phosphate in the cytosol_0. Phosphoenolpyruvate:D-erythrose-4-phosphate (EC 2.5.1.54), encoded by unknown genes and kb|g.236111.CDS.1409.
- DAHP => H+ + 5-Dehydroquinate + Phosphate in the cytosol_0. 2-Dehydro-3-deoxy-D-arabino-heptonate 7-phosphate phosphate-lyase (EC 4.6.1.3), encoded by kb|g.236111.CDS.810.
- 5-Dehydroquinate => H2O + 3-Dehydroshikimate in the cytosol_0. 3-Dehydroquinate hydro-lyase (EC 4.2.1.10), encoded by kb|g.236111.CDS.809.
- NADP + Shikimate <=> H+ + 3-Dehydroshikimate + NADPH in the cytosol_0. Shikimate:NADP+ 5-oxidoreductase (EC 1.1.1.25), encoded by kb|g.236111.CDS.813.
- Prephenate + H+ => H2O + CO2 + Phenylpyruvate in the cytosol_0. Prephenate hydro-lyase (decarboxylating) (EC 4.2.1.91), encoded by kb|g.236111.CDS.1030.
- 3-phosphoshikimate + Phosphoenolpyruvate <=> 5-O--1-Carboxyvinyl-3-phosphoshikimate + H+ + Phosphate in the cytosol_0. Phosphoenolpyruvate:3-phosphoshikimate (EC 2.5.1.19), encoded by kb|g.236111.CDS.1603.
- 5-O--1-Carboxyvinyl-3-phosphoshikimate => H+ + Phosphate + Chorismate in the cytosol_0. 5-O-(1-Carboxyvinyl)-3-phosphoshikimate phosphate-lyase (EC 4.2.3.5), encoded by kb|g.236111.CDS.812.
- NH3 + Chorismate => H+ + Pyruvate + H2O + Anthranilate in the cytosol_0. Chorismate pyruvate-lyase (amino-accepting) (EC 4.1.3.27), encoded by unknown gene and (kb|g.236111.CDS.1127 or kb|g.236111.CDS.1505).
- Anthranilate + PRPP => N-5-phosphoribosyl-anthranilate + PPi in the cytosol_0. N-(5-Phospho-D-ribosyl)anthranilate:pyrophosphate (EC 2.4.2.18), encoded by kb|g.236111.CDS.752.
- N-5-phosphoribosyl-anthranilate <=> 1-(2-carboxyphenylamino)-1-deoxyribulose 5-phosphate in the cytosol_0. N-(5-Phospho-beta-D-ribosyl)anthranilate ketol-isomerase (EC 5.3.1.24), encoded by kb|g.236111.CDS.1350.
- H+ + 1-(2-carboxyphenylamino)-1-deoxyribulose 5-phosphate => Indoleglycerol phosphate + H2O + CO2 in the cytosol_0. 1-(2-Carboxyphenylamino)-1-deoxy-D-ribulose-5-phosphate (EC 4.1.1.48), encoded by kb|g.236111.CDS.1351.
- Indoleglycerol phosphate <=> Glyceraldehyde3-phosphate + indol in the cytosol_0. (1S,2R)-1-C-(indol-3-yl)glycerol 3-phosphate (EC 4.2.1.20), encoded by kb|g.236111.CDS.1348 and kb|g.236111.CDS.1349.
- indol + L-Serine => L-Tryptophan + H2O in the cytosol_0. L-Serine hydro-lyase (adding indoleglycerol-phosphate) (EC 4.2.1.20), encoded by kb|g.236111.CDS.1348 and kb|g.236111.CDS.1349.
- L-Glutamine + Chorismate => H+ + Pyruvate + L-Glutamate + Anthranilate in the cytosol_0. Chorismate pyruvate-lyase (amino-accepting) (EC 4.1.3.27), encoded by unknown gene and (kb|g.236111.CDS.1127 or kb|g.236111.CDS.1505).